A KEGG organism pathway
Organism: Tissierella sp. Yu-01 (Prokaryotes > Bacteria > other Bacillota > Tissierella)
Projected from a reference pathway through KEGG orthologs, so not all of it need apply to this organism.

Reactions
L-Tryptophan => Indole. L-Tryptophan + H2O <=> Indole + Pyruvate + Ammonia (R00673, EC 4.1.99.1). Catalysed by tryptophanase: P3962_11730.
3-Hydroxyanthranilate => Cinnavalininate. 2 3-Hydroxyanthranilate + 4 Oxygen <=> Cinnavalininate + 2 Superoxide + 2 Hydrogen peroxide + 2 H+ (R02670, EC 1.11.1.6). Catalysed by catalase: P3962_08600.
Indole-3-acetaldehyde => Indole-3-acetate. Indole-3-acetaldehyde + NAD+ + H2O <=> Indole-3-acetate + NADH + H+ (R02678, EC 1.2.1.3). Catalysed by aldehyde dehydrogenase (NAD+): P3962_00140.
(Indol-3-yl)acetamide => Indole-3-acetate. (Indol-3-yl)acetamide + H2O <=> Indole-3-acetate + Ammonia (R03096, EC 3.5.1.4). Catalysed by amidase: P3962_06000.
2-Oxoadipate => Glutaryl-CoA. 2-Oxoadipate + CoA + NAD+ <=> Glutaryl-CoA + CO2 + NADH + H+ (R01933, EC 1.2.1.-). Catalysed by dihydrolipoyl dehydrogenase: lpdA (P3962_07585), lpdA (P3962_11125).
Acetoacetyl-CoA => Acetyl-CoA. 2 Acetyl-CoA <=> CoA + Acetoacetyl-CoA (R00238, EC 2.3.1.9). Catalysed by acetyl-CoA C-acetyltransferase: P3962_05620.
5-Hydroxyindoleacetaldehyde => 5-Hydroxyindoleacetate. 5-Hydroxyindoleacetaldehyde + NAD+ + H2O <=> 5-Hydroxyindoleacetate + H+ + NADH (R04903, EC 1.2.1.3). Catalysed by aldehyde dehydrogenase (NAD+): P3962_00140.

The pathway described above: Tryptophan metabolism - Tissierella sp. Yu-01
KEGG pathway tis00380
Class: Metabolism > Amino acid metabolism
